Pyrimidine metabolism in Streptococcus suis SC84
Subsystem of 568813.3 (emmamglass/Bacterial_Pathogens_GENRE_Database), a genome-scale metabolic model of Streptococcus suis SC84. It holds 74 reactions and 78 genes.
The model file names no subsystems; reactions are grouped by the subsystem or pathway that their identifiers have in BiGG, VMH, KEGG or MetaCyc, so a group may be only a fragment of its pathway.
Identifiers like has:Halsa_1323 are KEGG genes, often of other species, which seem to stand in for this genome's matching genes.

1. Polyribonucleotide:Phosphate Uridylyltransferase, EC 2.7.7.8
   Phosphate => UDP  (cytosol)
   Genes: has:Halsa_1323 or ssb:SSUBM407_1792

2. Polyribonucleotide:Phosphate Cytidylyltransferase, EC 2.7.7.8
   Phosphate => CDP  (cytosol)
   Genes: has:Halsa_1323 or ssb:SSUBM407_1792

3. 2'-Deoxycytidine diphosphate:oxidized-thioredoxin 2'-oxidoreductase, EC 1.17.4.1
   CDP + trdrd <=> H2O + dCDP + trdox  (cytosol)
   Genes: thm:CL1_0862 or ssb:SSUBM407_0740 or ssb:SSUBM407_0742 or abi:Aboo_1160 or jpo:G7058_09485

4. dCTP:cytidine 5'-phosphotransferase, EC 2.7.1.48
   dCTP + Cytidine <=> CMP + dCDP + H+  (cytosol)
   Genes: ssb:SSUBM407_1521

5. dCTP:uridine 5'-phosphotransferase, EC 2.7.1.48
   Uridine + dCTP <=> H+ + UMP + dCDP  (cytosol)
   Genes: ssb:SSUBM407_1521

6. Ump Kinase, EC 2.7.4.14, 2.7.4.22, 2.7.4.4
   UMP + ATP + H+ <=> ADP + UDP  (cytosol)
   Genes: ssi:SSU1160 or ssu:SSU05_1271

7. ITP:uridine 5'-phosphotransferase, EC 2.7.1.48
   ITP + Uridine <=> IDP + H+ + UMP  (cytosol)
   Genes: ssb:SSUBM407_1521

8. ITP:cytidine 5'-phosphotransferase, EC 2.7.1.48
   ITP + Cytidine <=> CMP + H+ + IDP  (cytosol)
   Genes: ssb:SSUBM407_1521

9. dUTP:uridine 5'-phosphotransferase, EC 2.7.1.48
   dUTP + Uridine <=> dUDP + H+ + UMP  (cytosol)
   Genes: ssb:SSUBM407_1521

10. dGTP:uridine 5'-phosphotransferase, EC 2.7.1.48
   dGTP + Uridine <=> dGDP + H+ + UMP  (cytosol)
   Genes: ssb:SSUBM407_1521

11. GTP:uridine 5'-phosphotransferase, EC 2.7.1.48
   GTP + Uridine <=> GDP + H+ + UMP  (cytosol)
   Genes: ssb:SSUBM407_1521

12. UTP:uridine 5'-phosphotransferase, EC 2.7.1.48
   UTP + Uridine <=> UDP + H+ + UMP  (cytosol)
   Genes: ssb:SSUBM407_1521

13. dTTP:uridine 5'-phosphotransferase, EC 2.7.1.48
   Uridine + TTP <=> H+ + UMP + dTDP  (cytosol)
   Genes: ssb:SSUBM407_1521

14. ATP:uridine 5'-phosphotransferase, EC 2.7.1.48
   ATP + Uridine <=> ADP + H+ + UMP  (cytosol)
   Genes: ssb:SSUBM407_1521

15. dATP:uridine 5'-phosphotransferase, EC 2.7.1.48
   dATP + Uridine <=> H+ + UMP + dADP  (cytosol)
   Genes: ssb:SSUBM407_1521

16. Rxnqt-4150, EC 3.1.3.5
   H2O + UMP => Phosphate + Uridine  (cytosol)
   Genes: sgg:SGGBAA2069_c11720 or bcir:C2I06_22655 or ssb:SSUBM407_1432 or ssb:SSUBM407_1966 or tco:Theco_1499 or ssb:SSUBM407_0918 or sgo:SGO_0096 or bih:BIP78_1623

17. Cytidine Deaminase, EC 3.5.4.5
   H2O + H+ + Cytidine <=> NH3 + Uridine  (cytosol)
   Genes: fpr:FP2_09840 or ssb:SSUBM407_0848 or sagp:V193_04415

18. Uridine:Phosphate Alpha-D-Ribosyltransferase, EC 2.4.2.2, 2.4.2.3
   Phosphate + Uridine <=> Uracil + Ribose 1-phosphate  (cytosol)
   Genes: ssb:SSUBM407_1142 or ssb:SSUBM407_0846

19. deoxyuridine:orthophosphate 2-deoxy-D-ribosyltransferase, EC 2.4.2.1, 2.4.2.23, 2.4.2.3
   Phosphate + Deoxyuridine <=> Uracil + deoxyribose-1-phosphate  (cytosol)
   Genes: ssb:SSUBM407_1344 or ssb:SSUBM407_1343 or ssb:SSUBM407_1142 or ssa:SSA_2046 or ssb:SSUBM407_0846

20. UMP diphosphorylase, EC 2.4.2.9
   Uracil + PRPP => PPi + H+ + UMP  (cytosol)
   Genes: ssb:SSUBM407_1098 or ssb:SSUBM407_1444

21. Thymidine:Phosphate Deoxy-Alpha-D-Ribosyltransferase, EC 2.4.2.2, 2.4.2.4
   Phosphate + Thymidine <=> Thymine + deoxyribose-1-phosphate  (cytosol)
   Genes: ssb:SSUBM407_0846

22. Cytidine:orthophosphate alpha-D-ribosyltransferase, EC 2.4.2.2
   Cytosine + Ribose 1-phosphate => Phosphate + Cytidine  (cytosol)
   Genes: ssb:SSUBM407_0846

23. dTTP:cytidine 5'-phosphotransferase, EC 2.7.1.48
   TTP + Cytidine <=> dTDP + CMP + H+  (cytosol)
   Genes: ssb:SSUBM407_1521

24. Thymidylate Kinase, EC 2.7.4.12, 2.7.4.13, 2.7.4.9
   ATP + H+ + dTMP <=> ADP + dTDP  (cytosol)
   Genes: ssb:SSUBM407_1207

25. Dtdp Phosphotransferase, EC 2.7.4.6
   ATP + dTDP <=> ADP + TTP  (cytosol)
   Genes: ssb:SSUBM407_1052

26. UTP:cytidine 5'-phosphotransferase, EC 2.7.1.48
   UTP + Cytidine <=> UDP + CMP + H+  (cytosol)
   Genes: ssb:SSUBM407_1521

27. dUTP:cytidine 5'-phosphotransferase, EC 2.7.1.48
   dUTP + Cytidine <=> CMP + H+ + dUDP  (cytosol)
   Genes: ssb:SSUBM407_1521

28. 2'-Deoxyuridine 5'-diphosphate:oxidized-thioredoxin, EC 1.17.4.1
   UDP + trdrd <=> H2O + dUDP + trdox  (cytosol)
   Genes: thm:CL1_0862 or ssb:SSUBM407_0740 or ssb:SSUBM407_0742 or abi:Aboo_1160 or jpo:G7058_09485

29. ATP:dUMP phosphotransferase, EC 2.7.4.4, 2.7.4.9
   ATP + H+ + dUMP <=> ADP + dUDP  (cytosol)
   Genes: ssb:SSUBM407_1207

30. Dudp Phosphotransferase, EC 2.7.4.6
   ATP + dUDP <=> ADP + dUTP  (cytosol)
   Genes: ssb:SSUBM407_1052

31. Dutp Pyrophosphatase, EC 3.6.1.19, 3.6.1.23
   H2O + dUTP => PPi + 2 H+ + dUMP  (cytosol)
   Genes: ntr:B0W44_04475 or ssb:SSUBM407_1590 or ssb:SSUBM407_1893

32. Dcmp Aminohydrolase, EC 3.5.4.12
   dCMP + H2O + H+ <=> dUMP + NH3  (cytosol)
   Genes: ssb:SSUBM407_1512

33. ATP:deoxyuridine 5'-phosphotransferase, EC 2.7.1.21
   Deoxyuridine + ATP <=> ADP + H+ + dUMP  (cytosol)
   Genes: ssb:SSUBM407_1046

34. 5'-Nucleotidase (Dump), EC 3.1.3.5
   H2O + dUMP => Phosphate + Deoxyuridine  (cytosol)
   Genes: sgg:SGGBAA2069_c11720 or bcir:C2I06_22655 or ssb:SSUBM407_1432 or ssb:SSUBM407_1966 or tco:Theco_1499 or ssb:SSUBM407_0918 or sgo:SGO_0096 or bih:BIP78_1623

35. Deoxycytidine aminohydrolase, EC 3.5.4.14, 3.5.4.5
   H2O + H+ + Deoxycytidine <=> NH3 + Deoxyuridine  (cytosol)
   Genes: fpr:FP2_09840 or ssb:SSUBM407_0848 or sagp:V193_04415

36. 5,10-Methylenetetrahydrofolate:dUMP C-methyltransferase, EC 2.1.1.45
   5-10-Methylenetetrahydrofolate + dUMP => dTMP + Dihydrofolate  (cytosol)
   Genes: ssb:SSUBM407_1057

37. ATP:thymidine 5'-phosphotransferase, EC 2.7.1.21
   Thymidine + ATP <=> dTMP + ADP + H+  (cytosol)
   Genes: ssb:SSUBM407_1046

38. 5'-nucleotidase (dTMP), EC 3.1.3.35, 3.1.3.5
   H2O + dTMP => Phosphate + Thymidine  (cytosol)
   Genes: sgg:SGGBAA2069_c11720 or bcir:C2I06_22655 or ssb:SSUBM407_1432 or ssb:SSUBM407_1966 or tco:Theco_1499 or ssb:SSUBM407_0918 or sgo:SGO_0096 or bih:BIP78_1623

39. Thioredoxin Reductase (Nadph), EC 1.6.4.5, 1.8.1.9
   trdox + NADPH + H+ <=> trdrd + NADP  (cytosol)
   Genes: dmt:DESME_05520 or ran:Riean_0106 or upi:EJG51_003790 or mhad:B586_16720 or ssu:SSU05_1737

40. dGTP:cytidine 5'-phosphotransferase, EC 2.7.1.48
   dGTP + Cytidine <=> CMP + H+ + dGDP  (cytosol)
   Genes: ssb:SSUBM407_1521

41. ATP:cytidine 5'-phosphotransferase, EC 2.7.1.-, 2.7.1.213, 2.7.1.48
   ATP + Cytidine <=> ADP + CMP + H+  (cytosol)
   Genes: ssb:SSUBM407_1521

42. GTP:cytidine 5'-phosphotransferase, EC 2.7.1.-, 2.7.1.48
   GTP + Cytidine <=> GDP + CMP + H+  (cytosol)
   Genes: ssb:SSUBM407_1521

43. dATP:cytidine 5'-phosphotransferase, EC 2.7.1.48
   dATP + Cytidine <=> dADP + CMP + H+  (cytosol)
   Genes: ssb:SSUBM407_1521

44. Dcdp Phosphotransferase, EC 2.7.4.6
   ATP + dCDP <=> ADP + dCTP  (cytosol)
   Genes: ssb:SSUBM407_1052

45. dCTP nucleotidohydrolase, EC 3.6.1.12, 3.6.1.65, 3.6.1.9
   dCTP + H2O => PPi + 2 H+ + dCMP  (cytosol)
   Genes: kqi:F1D05_37575

46. 5'-Nucleotidase (Dcmp), EC 3.1.3.-, 3.1.3.5
   H2O + dCMP => Deoxycytidine + Phosphate  (cytosol)
   Genes: sgg:SGGBAA2069_c11720 or bcir:C2I06_22655 or ssb:SSUBM407_1432 or ssb:SSUBM407_1966 or tco:Theco_1499 or ssb:SSUBM407_0918 or sgo:SGO_0096 or bih:BIP78_1623

47. Cytidylate Kinase, EC 2.7.4.14, 2.7.4.25
   ATP + H+ + dCMP <=> ADP + dCDP  (cytosol)
   Genes: ssu:SSU05_1271

48. dCDP nucleotidohydrolase, EC 3.6.1.12, 3.6.1.6
   H2O + dCDP => Phosphate + 2 H+ + dCMP  (cytosol)
   Genes: kqi:F1D05_37575

49. ATP:CDP phosphotransferase, EC 2.7.4.6
   ATP + CDP <=> ADP + CTP  (cytosol)
   Genes: ssb:SSUBM407_1052

50. Cytidylate Kinase, EC 2.7.4.14, 2.7.4.25
   ATP + CMP + H+ <=> ADP + CDP  (cytosol)
   Genes: ssu:SSU05_1271

51. Deoxycytidine Triphosphate:Dna Deoxynucleotidyltransferase (Dna-Directed), EC 2.7.7.7
   PPi => dCTP  (cytosol)
   Genes: ssv:SSU98_0662 or ssb:SSUBM407_1517 or rgn:RGna_12450 or ssb:SSUBM407_1816 or rrs:RoseRS_1899 or ssb:SSUBM407_1434 or fpf:DCC35_03840 or mro:MROS_1790 or rbar:AWN76_001780 or ssb:SSUBM407_1321 or ssb:SSUBM407_0581 or ssb:SSUBM407_0002

52. Deoxythymidine Triphosphate:Dna Deoxynucleotidyltransferase (Dna-Directed), EC 2.7.7.7
   PPi => TTP  (cytosol)
   Genes: ssv:SSU98_0662 or ssb:SSUBM407_1517 or rgn:RGna_12450 or ssb:SSUBM407_1816 or rrs:RoseRS_1899 or ssb:SSUBM407_1434 or fpf:DCC35_03840 or mro:MROS_1790 or rbar:AWN76_001780 or ssb:SSUBM407_1321 or ssb:SSUBM407_0581 or ssb:SSUBM407_0002

53. Cytidine-5'-Monophosphate Phosphohydrolase, EC 3.1.3.5, 3.1.3.91
   H2O + CMP => Phosphate + Cytidine  (cytosol)
   Genes: sgg:SGGBAA2069_c11720 or bcir:C2I06_22655 or ssb:SSUBM407_1432 or ssb:SSUBM407_1966 or tco:Theco_1499 or ssb:SSUBM407_0918 or sgo:SGO_0096 or bih:BIP78_1623

54. UTP:RNA uridylyltransferase, EC 2.7.7.48, 2.7.7.52, 2.7.7.6
   PPi => UTP  (cytosol)
   Genes: ele:Elen_0715 or ssb:SSUBM407_0300 or ssu:SSU05_0423 or coo:CCU_27490 or ssu:SSU05_0122 or ssb:SSUBM407_0095 or ssb:SSUBM407_0119

55. CTP synthase, EC 6.3.4.2
   H2O + ATP + L-Glutamine + UTP => ADP + Phosphate + L-Glutamate + CTP + 2 H+  (cytosol)
   Genes: ssb:SSUBM407_0301

56. Utp:Ammonia Ligase (Adp-Forming), EC 6.3.4.2
   ATP + NH3 + UTP => ADP + Phosphate + CTP + 2 H+  (cytosol)
   Genes: ssb:SSUBM407_0301

57. ATP:UDP phosphotransferase, EC 2.7.4.6
   ATP + UDP <=> ADP + UTP  (cytosol)
   Genes: ssb:SSUBM407_1052

58. Ctp:Rna Cytidylyltransferase (Dna-Directed), EC 2.7.7.48, 2.7.7.6
   PPi => CTP  (cytosol)
   Genes: ele:Elen_0715 or ssb:SSUBM407_0300 or ssu:SSU05_0423 or coo:CCU_27490 or ssu:SSU05_0122 or ssb:SSUBM407_0095 or ssb:SSUBM407_0119

59. CARBPSYN-RXN, EC 6.3.5.5
   H2O + 2 ATP + L-Glutamine + H2CO3 => 2 ADP + Phosphate + L-Glutamate + 2 H+ + Carbamoylphosphate  (cytosol)
   Genes: haxi:HAALTHF_04080n or ssu:SSU05_0792 or ssu:SSU05_0791 or ttk:TST_1061

60. ASPCARBTRANS-RXN, EC 2.1.3.2
   L-Aspartate + Carbamoylphosphate => N-Carbamoyl-L-aspartate + Phosphate + H+  (cytosol)
   Genes: smag:AN936_04810 or ssb:SSUBM407_1097

61. Dihydroorotase, EC 3.5.2.3
   H+ + N-Carbamoyl-L-aspartate <=> H2O + S-Dihydroorotate  (cytosol)
   Genes: ssb:SSUBM407_0917

62. (S)-Dihydroorotate:Nad+ Oxidoreductase, EC 1.3.1.14, 1.3.3.2
   S-Dihydroorotate + NAD <=> Orotate + NADH + H+  (cytosol)
   Genes: cob:COB47_1173 or ssb:SSUBM407_0911

63. OPRT, EC 2.4.2.10
   Orotidylic acid + PPi + H+ <=> PRPP + Orotate  (cytosol)
   Genes: ssi:SSU0864

64. Dihydroorotate Dehydrogenase (Ambiguous), EC 1.3.3.1, 1.3.98.1
   O2 + S-Dihydroorotate => H2O2 + Orotate  (cytosol)
   Genes: ssb:SSUBM407_0226

65. ODCase, EC 4.1.1.23
   H+ + Orotidylic acid => CO2 + UMP  (cytosol)
   Genes: ssb:SSUBM407_0912

66. 3-Hydroxypropionate:Nadp+ Oxidoreductase, EC 1.1.1.-, 1.1.1.298
   Hydracrylic acid + NADP <=> 3-Oxopropanoate + NADPH + H+  (cytosol)
   Genes: stj:SALIVA_0753

67. 2',3'-Cyclic UMP 3'-nucleotidohydrolase, EC 3.1.4.16
   2',3'-Cyclic UMP + H2O <=> 3'-UMP + H+  (cytosol)
   Genes: bcir:C2I06_22655 or ssb:SSUBM407_0918 or ssb:SSUBM407_1949

68. 3'-nucleotidase (3'-UMP), EC 3.1.3.6
   H2O + 3'-UMP => Phosphate + Uridine  (cytosol)
   Genes: bcir:C2I06_22655 or ssb:SSUBM407_0918 or ssb:SSUBM407_1949

69. 2',3'-Cyclic CMP 3'-nucleotidohydrolase, EC 3.1.4.16
   2',3'-Cyclic CMP + H2O <=> 3'-CMP + H+  (cytosol)
   Genes: bcir:C2I06_22655 or ssb:SSUBM407_0918 or ssb:SSUBM407_1949

70. 3'-nucleotidase (3'-cMP), EC 3.1.3.6
   H2O + 3'-CMP => Phosphate + Cytidine  (cytosol)
   Genes: bcir:C2I06_22655 or ssb:SSUBM407_0918 or ssb:SSUBM407_1949

71. P1,P4-Bis(5'-Uridyl)-Tetraphosphate Uridylohydrolase, EC 3.6.1.17
   UppppU + H2O => UTP + H+ + UMP  (cytosol)
   Genes: pyw:PYWP30_01139

72. Atp:2'-Deoxy-5-Hydroxymethylcytidine-5'-Diphosphate Phosphotransferase, EC 2.7.4.6
   2'-Deoxy-5-hydroxymethylcytidine-5'-diphosphate + ATP <=> 2'-Deoxy-5-hydroxymethylcytidine-5'-triphosphate + ADP  (cytosol)
   Genes: ssb:SSUBM407_1052

73. (Z)-3-ureidoacrylate-peracid amidohydrolase, EC 3.5.1.-, 3.5.1.110
   (2Z)-3-(carbamoylamino)prop-2-eneperoxoic acid + H2O <=> (2Z)-3-aminoprop-2-eneperoxoic acid + H+ + Carbamate  (cytosol)
   Genes: pig:EGT29_02725

74. Ureidoacrylate Amidohydrolase, EC 3.5.1.110
   (2Z)-3-(carbamoylamino)prop-2-enoate + H2O => (2Z)-3-aminoprop-2-enoate + H+ + Carbamate  (cytosol)
   Genes: pig:EGT29_02725